Cardiolipin Biosynthesis CL(16:0/22:5(7Z,10Z,13Z,16Z,19Z)/18:1(11Z)/18:1(9Z)) (SMP0077609, PW078625)

Organism: Bos taurus
Category: Metabolic

Description:
Cardiolipin (CL) is an important component of the inner mitochondrial membrane where it constitutes about 20% of the total lipid composition. It is essential for the optimal function of numerous enzymes that are involved in mitochondrial energy metabolism. (Wikipedia) Cardiolipin biosynthesis occurs mainly in the mitochondria, but there also exists an alternative synthesis route for CDP-diacylglycerol that takes place in the endoplasmic reticulum. This second route may supplement this pathway. All membrane-localized enzymes are coloured dark green in the image. First, dihydroxyacetone phosphate (or glycerone phosphate) from glycolysis is used by the cytosolic enzyme glycerol-3-phosphate dehydrogenase [NAD(+)] to synthesize sn-glycerol 3-phosphate. Second, the mitochondrial outer membrane enzyme glycerol-3-phosphate acyltransferase esterifies an acyl-group to the sn-1 position of sn-glycerol 3-phosphate to form 1-acyl-sn-glycerol 3-phosphate (lysophosphatidic acid or LPA). Third, the enzyme 1-acyl-sn-glycerol-3-phosphate acyltransferase converts LPA into phosphatidic acid (PA or 1,2-diacyl-sn-glycerol 3-phosphate) by esterifying an acyl-group to the sn-2 position of the glycerol backbone. PA is then transferred to the inner mitochondrial membrane to continue cardiolipin synthesis. Fourth, magnesium-dependent phosphatidate cytidylyltransferase catalyzes the conversion of PA into CDP-diacylglycerol. Fifth, CDP-diacylglycerol--glycerol-3-phosphate 3-phosphatidyltransferase synthesizes phosphatidylglycerophosphate (PGP). Sixth, phosphatidylglycerophosphatase and protein-tyrosine phosphatase dephosphorylates PGP to form phosphatidylglycerol (PG). Last, cardiolipin synthase catalyzes the synthesis of cardiolipin by transferring a phosphatidyl group from a second CDP-diacylglycerol to PG. It requires a divalent metal cation cofactor.

Steps:
1. NADH + Dihydroxyacetone phosphate + Hydrogen Ion => NAD + Glycerol 3-phosphate; catalyst: Glycerol-3-phosphate dehydrogenase [NAD(+)], cytoplasmic (GPD1)
2. Palmityl-CoA + Glycerol 3-phosphate => Coenzyme A + LPA(16:0/0:0); catalyst: Dihydroxyacetone phosphate acyltransferase (GNPAT)
3. Clupanodonoyl-CoA + LPA(16:0/0:0) => Coenzyme A + PA(16:0/22:5(7Z,10Z,13Z,16Z,19Z)); catalyst: 1-acyl-sn-glycerol-3-phosphate acyltransferase delta (AGPAT4)
4. Transport: PA(16:0/22:5(7Z,10Z,13Z,16Z,19Z)) [Mitochondrial Outer Membrane] => PA(16:0/22:5(7Z,10Z,13Z,16Z,19Z)) [Mitochondrial Inner Membrane]
5. PA(16:0/22:5(7Z,10Z,13Z,16Z,19Z)) + Cytidine triphosphate => CDP-DG(16:0/22:5(7Z,10Z,13Z,16Z,19Z)) + Pyrophosphate; catalyst: Phosphatidate cytidylyltransferase 2 (CDS2); EC 2.7.7.41
6. CDP-DG(16:0/22:5(7Z,10Z,13Z,16Z,19Z)) + Glycerol 3-phosphate => Cytidine monophosphate + PGP(16:0/22:5(7Z,10Z,13Z,16Z,19Z)); catalyst: CDP-diacylglycerol--glycerol-3-phosphate 3-phosphatidyltransferase, mitochondrial (PGS1); EC 2.7.8.5
7. Water + PGP(16:0/22:5(7Z,10Z,13Z,16Z,19Z)) => PG(16:0/22:5(7Z,10Z,13Z,16Z,19Z)) + Phosphate; catalyst: Protein tyrosine phosphatase, mitochondrial 1 (PTPMT1)
8. PG(16:0/22:5(7Z,10Z,13Z,16Z,19Z)) + CDP-DG(18:1(11Z)/18:1(9Z)) => CL(16:0/22:5(7Z,10Z,13Z,16Z,19Z)/18:1(11Z)/18:1(9Z)) + Cytidine monophosphate; catalyst: CRLS1 protein (CRLS1)

Linked pathways:
Glycolysis via Dihydroxyacetone phosphate

Proteins:
Glycerol-3-phosphate dehydrogenase [NAD(+)], cytoplasmic (GPD1, Q5EA88); Phosphatidate cytidylyltransferase 2 (CDS2, A0JNC1); Dihydroxyacetone phosphate acyltransferase (GNPAT, A4IF87); CDP-diacylglycerol--glycerol-3-phosphate 3-phosphatidyltransferase, mitochondrial (PGS1, Q2KJ28); CRLS1 protein (CRLS1, A5PJS7); Protein tyrosine phosphatase, mitochondrial 1 (PTPMT1, Q2NKZ7); 1-acyl-sn-glycerol-3-phosphate acyltransferase delta (AGPAT4, Q5E9R2)

Metabolites:
CDP-DG(16:0/22:5(7Z,10Z,13Z,16Z,19Z)); CDP-DG(18:1(11Z)/18:1(9Z)); CL(16:0/22:5(7Z,10Z,13Z,16Z,19Z)/18:1(11Z)/18:1(9Z)); Clupanodonoyl-CoA; Coenzyme A; Cytidine monophosphate; Cytidine triphosphate; Dihydroxyacetone phosphate; Glycerol 3-phosphate; Hydrogen Ion; LPA(16:0/0:0); NAD; NADH; PA(16:0/22:5(7Z,10Z,13Z,16Z,19Z)); PG(16:0/22:5(7Z,10Z,13Z,16Z,19Z)); PGP(16:0/22:5(7Z,10Z,13Z,16Z,19Z)); Palmityl-CoA; Phosphate; Pyrophosphate; Water